One subsystem of draft (Fxe/biomodels), a genome-scale metabolic model of an organism or community that the file does not name: 13 reactions.

1. ferredoxin---NADP+ reductase, EC 1.18.1.2
   NADP+ + H+ + 2 Reduced ferredoxin ⇌ NADPH + 2 Oxidized ferredoxin  (cytoplasm)

2. diphosphate phosphohydrolase, EC 3.6.1.1
   H2O + Diphosphate → 2 Orthophosphate  (cytoplasm)

3. Triphosphate phosphohydrolase, EC 3.6.1.25
   H2O + Triphosphate ⇌ Orthophosphate + Diphosphate  (cytoplasm)

4. superoxide:superoxide oxidoreductase, EC 1.15.1.1
   2 H+ + 2 Superoxide anion → Oxygen + Hydrogen peroxide  (cytoplasm)

5. NAD(P)H dehydrogenase (plastoquinone-8 & 3 protons) (periplasm), EC 1.6.5.3
   NADPH [cytoplasm] + 4 H+ [cytoplasm] + Plastoquinone [periplasm] → NADP+ [cytoplasm] + 3 H+ p [periplasm] + Plastoquinol [periplasm]

6. ATP synthase (periplasm), EC 3.6.1.14, 3.6.1.3, 3.6.1.5, 3.6.1.8, 3.6.3.15, 3.6.3.27, 3.6.4.12
   3 ADP [cytoplasm] + 3 Orthophosphate [cytoplasm] + 14 H+ p [periplasm] → 3 H2O [cytoplasm] + 3 ATP [cytoplasm] + 14 H+ [cytoplasm]

7. cytochrome b6/f complex periplasm, EC 1.10.99.1
   2 H+ [cytoplasm] + 2 Ferricytochrome_c [periplasm] + Plastoquinol [periplasm] → 4 H+ p [periplasm] + 2 Ferrocytochrome_c [periplasm] + Plastoquinone [periplasm]

8. cytochrome c oxidase, synechocystis (2 protons), EC 1.9.3.1
   Oxygen [cytoplasm] + 8 H+ [cytoplasm] + 4 Ferrocytochrome_c [periplasm] → 2 H2O [cytoplasm] + 4 H+ p [periplasm] + 4 Ferricytochrome_c [periplasm]

9. cytochrome b6/f complex periplasm, EC 1.10.99.1
   2 H+ [cytoplasm] + 2 Oxidized_plastocyanin [periplasm] + Plastoquinol [periplasm] → 4 H+ p [periplasm] + Plastoquinone [periplasm] + 2 Reduced_plastocyanin [periplasm]

10. cytochrome c oxidase, synechocystis (2 protons periplasm), EC 1.9.3.1
   Oxygen [cytoplasm] + 8 H+ [cytoplasm] + 4 Reduced_plastocyanin [periplasm] → 2 H2O [cytoplasm] + 4 H+ p [periplasm] + 4 Oxidized_plastocyanin [periplasm]

11. cytochrome oxidase bd (plastocianine-8: 2 protons) (periplasm), EC 1.9.3.1
   Oxygen [cytoplasm] + 2 Plastoquinol [periplasm] → 2 H2O [cytoplasm] + 2 Plastoquinone [periplasm]

12. NAD(P)H dehydrogenase (plastoquinone-8 & 3 protons) (thylakoid), EC 1.6.5.3
   NADPH [cytoplasm] + 4 H+ [cytoplasm] + Plastoquinone [thylakoid_lumen] → NADP+ [cytoplasm] + 3 H+ th [thylakoid_lumen] + Plastoquinol [thylakoid_lumen]

13. cytochrome oxidase bd (plastocianine-8: 2 protons) (lumen), EC 1.9.3.1
   Oxygen [cytoplasm] + 2 Plastoquinol [thylakoid_lumen] → 2 H2O [cytoplasm] + 2 Plastoquinone [thylakoid_lumen]

Subsystem: Oxidative Phosphorylation